One subsystem of AGORA2 Escherichia coli ATCC 8739, a genome-scale metabolic model of Escherichia coli ATCC 8739, version 2.01: 7 reactions and 6 genes.

1. UDP-apiose:apigenin 7-O-beta-D-glucoside 2-O-beta-D-apiofuranosyltransferase
   Apigenin 7-O-beta-D-glucoside + UDP-apiose <-> Apigenin 7-O-[beta-D-apiosyl-(1->2)-beta-D-glucoside] + H+ + UDP  (cytosol)
   Genes: ECOLC_RS17340

2. ATP:L-arabinose 1-phosphotransferase
   L-arabinose + ATP <-> ADP + beta-L-Arabinose 1-phosphate  (cytosol)
   Genes: WP_000144073.1 or ECOLC_RS22165

3. a-galactosidase (melibiose), EC 3.2.1.22
   H2O + Melibiose -> D-Galactose + D-glucose  (cytosol)
   Genes: ECOLC_RS21020

4. a-galactosidase (stachyose), EC 3.2.1.22
   H2O + Stachyose <-> D-Galactose + Raffinose  (cytosol)
   Genes: ECOLC_RS21020

5. Raffinose galactohydrolase, EC 3.2.1.22
   H2O + Raffinose -> D-Galactose + Sucrose  (cytosol)
   Genes: ECOLC_RS21020

6. sucrose hydrolyzing enzyme, EC 3.2.1.26
   H2O + Sucrose -> D-Fructose + D-glucose  (cytosol)
   Genes: ECOLC_RS15710

7. Vicianin hydrolase
   Benzaldehyde cyanohydrin + Vicianose <-> H2O + (R)-Vicianin  (cytosol)
   Genes: ECOLC_RS00110

Subsystem: Plant polysaccharide degradation